Valine, leucine and isoleucine degradation in an organism or community that the file does not name
Subsystem of SRR9219851.asm1 (Gibbons-Lab/2021_microbiome_course_data), a genome-scale metabolic model of an organism or community that the file does not name. It holds 12 reactions and 17 genes.
The model file names no subsystems; reactions are grouped by the subsystem or pathway that their identifiers have in BiGG, VMH, KEGG or MetaCyc, so a group may be only a fragment of its pathway.

reaction | equation | compartment | EC | gene rule | PMID
Methylcrotonoyl-CoA carboxylase | 3-Methylbut-2-enoyl-CoA + ATP + Bicarbonate -> 3-Methylglutaconyl-CoA + ADP + H+ + Phosphate | cytosol | 6.4.1.4 | k141_339_19 | -
Methylglutaconyl-CoA hydratase | 3-Methylglutaconyl-CoA + H2O <-> Hydroxymethylglutaryl CoA | cytosol | 4.2.1.18 | k141_132_5 or k141_221_4 | -
MCTC_1 | 3-Methylbut-2-enoyl-CoA + ATP + Bicarbonate -> 3-Methylglutaconyl-CoA + ADP + Phosphate + H+ | cytosol | - | k141_109_61 | -
2-oxoisovalerate dehydrogenase (acylating; 4-methyl-2-oxopentaoate) | 4-Methyl-2-oxopentanoate + CoA + NAD+ <-> CO2 + Isovaleryl-CoA + NADH | cytosol | 1.2.1.25 | (k141_169_8 and k141_203_3) or (k141_203_3 and k141_317_22) or (k141_317_21 and k141_317_22) | -
2-oxoisovalerate dehydrogenase (acylating; 3-methyl-2-oxobutanoate) | 3-Methyl-2-oxobutanoate + CoA + NAD+ -> CO2 + Isobutyryl-CoA + NADH | cytosol | 1.2.1.25 | (k141_169_8 and k141_203_3) or (k141_203_3 and k141_317_22) or (k141_317_21 and k141_317_22) | -
R02661 | FAD + Isobutyryl-CoA <-> 2-Methylprop-2-enoyl-CoA + FADH2 | cytosol | - | k141_170_1 | -
3-hydroxyacyl-CoA dehydratase (3-hydroxyisobutyryl-CoA) (mitochondria) | 2-Methylprop-2-enoyl-CoA + H2O -> (S)-3-Hydroxyisobutyryl-CoA | cytosol | 4.2.1.17 | k141_132_5 or k141_221_4 or k141_290_28 | -
2-oxoisovalerate dehydrogenase (acylating; 3-methyl-2-oxopentanoate) | (S)-3-Methyl-2-oxopentanoate + CoA + NAD+ -> 2-Methylbutanoyl-CoA + CO2 + NADH | cytosol | 1.2.1.25 | (k141_169_8 and k141_203_3) or (k141_203_3 and k141_317_22) or (k141_317_21 and k141_317_22) | -
2-oxoisovalerate dehydrogenase (acylating; 3-methyl-2-oxopentanoate) | 2-Methylbutanoyl-CoA + FAD -> Trans-2-Methylbut-2-enoyl-CoA + FADH2 | cytosol | 1.3.99.3 | k141_170_1 | -
2 Methylprop 2 enoyl CoA  2 Methylbut 2 enoyl CoA | Trans-2-Methylbut-2-enoyl-CoA + H2O -> (S)-3-Hydroxy-2-methylbutyryl-CoA | cytosol | 4.2.1.17 | k141_132_5 or k141_14_6 or k141_221_4 or k141_290_28 | -
3 hydroxyacyl CoA dehydrogenase  2 Methylacetoacetyl CoA | (S)-3-Hydroxy-2-methylbutyryl-CoA + NAD+ <-> 2-Methyl-3-acetoacetyl-CoA + H+ + NADH | cytosol | 1.1.1.178, 1.1.1.35 | k141_101_18 or k141_109_91 or k141_121_16 | -
2-Methylacetyl-CoA thiolase | 2-Methyl-3-acetoacetyl-CoA + CoA -> Acetyl-CoA + Propanoyl-CoA | cytosol | 2.3.1.16, 2.3.1.9 | k141_109_90 or k141_21_14 or k141_308_4 | -